iMF721 4 April 2014 (combogenomics/SyntheticMicrobialLoop): beta-Alanine metabolism
Organism: an organism or community that the file does not name
4 reactions and 3 genes.
The model file names no subsystems; reactions are grouped by the subsystem or pathway that their identifiers have in BiGG, VMH, KEGG or MetaCyc, so a group may be only a fragment of its pathway.

reaction | equation | compartment | EC | gene rule | PMID
rxn00501: 3-Oxopropanoate:NAD+ oxidoreductase (decarboxylating, | NAD + CoA + 3-Oxopropanoate <=> NADH + CO2 + Acetyl-CoA | cytosol | 1.2.1.18 | PSHAa1455 | -
rxn00502: 3-Oxopropanoate:NADP+ oxidoreductase (decarboxylating, | NADP + CoA + 3-Oxopropanoate <=> NADPH + CO2 + Acetyl-CoA | cytosol | 1.2.1.18 | PSHAa1455 | -
rxn00346: L-Aspartate 1-carboxy-lyase | L-Aspartate + H+ <=> CO2 + beta-Alanine | cytosol | 4.1.1.11, 4.1.1.15 | GapFill | -
rxn01791: (R)-Pantoate:beta-alanine ligase (AMP-forming) | ATP + beta-Alanine + Pantoate => PPi + AMP + PAN | cytosol | 6.3.2.1 | PSHAa0601 | -

Genes: PSHAa1455, PSHAa0601, GapFill